Edwardsiella_ictaluri_Metacyc (JunGeng/Microbiota-D3), a genome-scale metabolic model of Edwardsiella ictaluri: subsystems with one or two reactions (part 3 of 5)

1. aspartate kinase;aspartokinase, EC 2.7.2.4
   ATP + L-aspartate -> ADP + L-aspartyl-4-phosphate  (system)
   Genes: lysC or thrA or DB741_RS17540
2. aspartate semialdehyde dehydrogenase;aspartate-beta-semialdehyde dehydrogenase;aspartate-semialdehyde dehydrogenase, EC 1.2.1.11
   L-aspartate 4-semialdehyde + NADP+ + phosphate <-> L-aspartyl-4-phosphate + NADPH + H+  (system)
   Genes: DB741_RS12455 or asd
Subsystem: ectoine biosynthesis

1. aspartate ammonia-lyase, EC 4.3.1.1
   L-aspartate <-> ammonium + fumarate  (system)
   Genes: aspA
2. aspartate aminotransferase;aspartate transaminase, EC 2.6.1.1
   2-oxoglutarate + L-aspartate <-> L-glutamate + oxaloacetate  (system)
   Genes: DB741_RS06235
Subsystem: L-glutamate degradation II

1. L-asparaginase, EC 3.5.1.38, 3.5.1.1
   L-asparagine + H2O -> ammonium + L-aspartate  (system)
   Genes: ansA or ansB
Subsystem: superpathway of L-aspartate and L-asparagine biosynthesis

1. L-asparaginase, EC 3.5.1.38, 3.5.1.1
   L-asparagine + H2O -> ammonium + L-aspartate  (system)
   Genes: ansA or ansB
2. aspartate aminotransferase;aspartate transaminase, EC 2.6.1.1
   2-oxoglutarate + L-aspartate <-> L-glutamate + oxaloacetate  (system)
   Genes: DB741_RS06235
Subsystem: L-asparagine degradation III (mammalian)

1. L-asparaginase, EC 3.5.1.38, 3.5.1.1
   L-asparagine + H2O -> ammonium + L-aspartate  (system)
   Genes: ansA or ansB
Subsystem: L-asparagine degradation I

1. L-aspartate:ammonia ligase (AMP-forming);asparagine synthetase, EC 6.3.1.1
   ammonium + ATP + L-aspartate -> AMP + L-asparagine + diphosphate + H+  (system)
   Genes: asnB or asnA
Subsystem: L-asparagine biosynthesis II

1. kynurenine formamidase;arylformamidase, EC 3.5.1.9
   N-Formyl-L-kynurenine + H2O -> L-kynurenine + formate + H+  (system)
   Genes: DB741_RS06965
Subsystem: L-tryptophan degradation to 2-amino-3-carboxymuconate semialdehyde

1. kynurenine formamidase;arylformamidase, EC 3.5.1.9
   N-Formyl-L-kynurenine + H2O -> L-kynurenine + formate + H+  (system)
   Genes: DB741_RS06965
Subsystem: 3-hydroxy-4-methyl-anthranilate biosynthesis II

1. kynurenine formamidase;arylformamidase, EC 3.5.1.9
   N-Formyl-L-kynurenine + H2O -> L-kynurenine + formate + H+  (system)
   Genes: DB741_RS06965
Subsystem: 3-hydroxy-4-methyl-anthranilate biosynthesis I

1. kynurenine formamidase;arylformamidase, EC 3.5.1.9
   N-Formyl-L-kynurenine + H2O -> L-kynurenine + formate + H+  (system)
   Genes: DB741_RS06965
2. kynurenine aminotransferase;kynurenine--oxoglutarate transaminase;kynurenine oxoglutarate aminotransferase;kynurenine-alpha aminoadipate aminotransferase;kynurenine-oxoglutarate transaminase, EC 2.6.1.7
   2-oxoglutarate + L-kynurenine <-> 4-(2-aminophenyl)-2,4-dioxobutanoate + L-glutamate  (system)
   Genes: DB741_RS06235
Subsystem: L-tryptophan degradation XI (mammalian, via kynurenine)

1. kynurenine formamidase;arylformamidase, EC 3.5.1.9
   N-Formyl-L-kynurenine + H2O -> L-kynurenine + formate + H+  (system)
   Genes: DB741_RS06965
Subsystem: L-tryptophan degradation I (via anthranilate)

1. arginosuccinate synthetase;argininosuccinate synthase, EC 6.3.4.5
   ATP + L-aspartate + L-citrulline -> AMP + L-arginino-succinate + diphosphate + H+  (system)
   Genes: DB741_RS17730
2. argininosuccinate lyase;argininosuccinase, EC 4.3.2.1
   L-arginino-succinate <-> L-arginine + fumarate  (system)
   Genes: argH
Subsystem: nitric oxide biosynthesis II (mammals)

1. arginine decarboxylase;arginine decarboxylase, degradative;pyruvoyl-dependent arginine decarboxylase;arginine decarboxylase, biosynthetic, EC 4.1.1.19
   L-arginine + H+ <-> agmatine + CO2  (system)
   Genes: adiA or WP_015872584.1
Subsystem: putrescine biosynthesis II

1. arginine decarboxylase;arginine decarboxylase, degradative;pyruvoyl-dependent arginine decarboxylase;arginine decarboxylase, biosynthetic, EC 4.1.1.19
   L-arginine + H+ <-> agmatine + CO2  (system)
   Genes: adiA or WP_015872584.1
Subsystem: spermidine biosynthesis III

1. arginine decarboxylase;arginine decarboxylase, degradative;pyruvoyl-dependent arginine decarboxylase;arginine decarboxylase, biosynthetic, EC 4.1.1.19
   L-arginine + H+ <-> agmatine + CO2  (system)
   Genes: adiA or WP_015872584.1
2. agmatinase, EC 3.5.3.11
   agmatine + H2O -> putrescine + urea  (system)
   Genes: speB
Subsystem: putrescine biosynthesis I

1. arginine decarboxylase;arginine decarboxylase, degradative;pyruvoyl-dependent arginine decarboxylase;arginine decarboxylase, biosynthetic, EC 4.1.1.19
   L-arginine + H+ <-> agmatine + CO2  (system)
   Genes: adiA or WP_015872584.1
Subsystem: arginine dependent acid resistance

1. arginine decarboxylase;arginine decarboxylase, degradative;pyruvoyl-dependent arginine decarboxylase;arginine decarboxylase, biosynthetic, EC 4.1.1.19
   L-arginine + H+ <-> agmatine + CO2  (system)
   Genes: adiA or WP_015872584.1
Subsystem: L-arginine degradation IV (arginine decarboxylase/agmatine deiminase pathway)

1. arginine decarboxylase;arginine decarboxylase, degradative;pyruvoyl-dependent arginine decarboxylase;arginine decarboxylase, biosynthetic, EC 4.1.1.19
   L-arginine + H+ <-> agmatine + CO2  (system)
   Genes: adiA or WP_015872584.1
2. agmatinase, EC 3.5.3.11
   agmatine + H2O -> putrescine + urea  (system)
   Genes: speB
Subsystem: L-arginine degradation III (arginine decarboxylase/agmatinase pathway)

1. anthranilate synthase, EC 4.1.3.27
   chorismate + L-glutamine <-> anthranilate + L-glutamate + H+ + pyruvate  (system)
   Genes: trpD or DB741_RS07730 or DB741_RS07735
Subsystem: 4-hydroxy-2(1H)-quinolone biosynthesis

1. anthranilate synthase, EC 4.1.3.27
   chorismate + L-glutamine <-> anthranilate + L-glutamate + H+ + pyruvate  (system)
   Genes: trpD or DB741_RS07730 or DB741_RS07735
Subsystem: acridone alkaloid biosynthesis

1. AMP nucleosidase, EC 3.2.2.4
   AMP + H2O -> adenine + ribose-5-phosphate  (system)
   Genes: ppnN or DB741_RS08285
Subsystem: adenosine nucleotides degradation III

1. alpha-galactosidase;melibiose alpha-galactosidase, EC 3.2.1.22
   melibiose + H2O -> Galactose + D-Glucose  (system)
   Genes: melA or melA
   Evidence: PMID 5418105, 976079
Subsystem: melibiose degradation

1. alcohol dehydrogenase;ethanol dehydrogenase;NAD-dependent alcohol dehydrogenase;ethanol:NAD+ oxidoreductase, EC 1.1.1.1
   ethanol + NAD+ <-> acetaldehyde + NADH + H+  (system)
   Genes: adhE
Subsystem: acetaldehyde biosynthesis I

1. alcohol dehydrogenase;ethanol dehydrogenase;NAD-dependent alcohol dehydrogenase;ethanol:NAD+ oxidoreductase, EC 1.1.1.1
   ethanol + NAD+ <-> acetaldehyde + NADH + H+  (system)
   Genes: adhE
2. acetaldehyde dehydrogenase (acylating);acetaldehyde dehydrogenase (acetylating);acylating aldehyde dehydrogenase, EC 1.2.1.10
   acetaldehyde + CoA + NAD+ <-> acetyl-CoA + NADH + H+  (system)
   Genes: adhE
Subsystem: pyruvate fermentation to ethanol III

1. alcohol dehydrogenase;ethanol dehydrogenase;NAD-dependent alcohol dehydrogenase;ethanol:NAD+ oxidoreductase, EC 1.1.1.1
   ethanol + NAD+ <-> acetaldehyde + NADH + H+  (system)
   Genes: adhE
Subsystem: pyruvate fermentation to ethanol II

1. alcohol dehydrogenase;ethanol dehydrogenase;NAD-dependent alcohol dehydrogenase;ethanol:NAD+ oxidoreductase, EC 1.1.1.1
   ethanol + NAD+ <-> acetaldehyde + NADH + H+  (system)
   Genes: adhE
2. acetaldehyde dehydrogenase (acylating);acetaldehyde dehydrogenase (acetylating);acylating aldehyde dehydrogenase, EC 1.2.1.10
   acetaldehyde + CoA + NAD+ <-> acetyl-CoA + NADH + H+  (system)
   Genes: adhE
Subsystem: pyruvate fermentation to ethanol I

1. alcohol dehydrogenase;ethanol dehydrogenase;NAD-dependent alcohol dehydrogenase;ethanol:NAD+ oxidoreductase, EC 1.1.1.1
   ethanol + NAD+ <-> acetaldehyde + NADH + H+  (system)
   Genes: adhE
2. acetyl-coA synthetase;acetate:CoA ligase (AMP-forming);acetyl CoA synthetase;acetyl-CoA synthetase (AMP-forming), EC 6.2.1.1
   acetate + ATP + CoA -> acetyl-CoA + AMP + diphosphate  (system)
   Genes: acs
Subsystem: ethanol degradation II

1. alcohol dehydrogenase;ethanol dehydrogenase;NAD-dependent alcohol dehydrogenase;ethanol:NAD+ oxidoreductase, EC 1.1.1.1
   ethanol + NAD+ <-> acetaldehyde + NADH + H+  (system)
   Genes: adhE
2. acetaldehyde dehydrogenase (acylating);acetaldehyde dehydrogenase (acetylating);acylating aldehyde dehydrogenase, EC 1.2.1.10
   acetaldehyde + CoA + NAD+ <-> acetyl-CoA + NADH + H+  (system)
   Genes: adhE
Subsystem: ethanol degradation I

1. alanine racemase, EC 5.1.1.1
   L-alanine <-> D-alanine  (system)
   Genes: alr
2. D-alanine:quinone oxidoreductase (deaminating)
   D-alanine + ETR-Quinones + H2O -> ammonium + ETR-Quinols + pyruvate  (system)
   Genes: DB741_RS07430
Subsystem: L-alanine degradation I

1. alanine aminotransferase;alanine:2-oxoglutarate aminotransferase;alanine transaminase;glutamatemdashpyruvate aminotransferase;L-alanine:2-oxoglutarate aminotransferase, EC 2.6.1.2
   2-oxoglutarate + L-alanine <-> L-glutamate + pyruvate  (system)
   Genes: DB741_RS12295
Subsystem: L-alanine degradation III

1. alanine aminotransferase;alanine:2-oxoglutarate aminotransferase;alanine transaminase;glutamatemdashpyruvate aminotransferase;L-alanine:2-oxoglutarate aminotransferase, EC 2.6.1.2
   2-oxoglutarate + L-alanine <-> L-glutamate + pyruvate  (system)
   Genes: DB741_RS12295
Subsystem: L-alanine biosynthesis II

1. 2-amino-3-ketobutyrate CoA ligase;2-amino-3-ketobutyrate coenzyme A ligase, EC 2.3.1.29
   acetyl-CoA + glycine <-> L-2-amino-3-oxobutanoate + CoA  (system)
   Genes: DB741_RS00290
2. threonine dehydrogenase;L-threonine dehydrogenase, EC 1.1.1.103
   NAD+ + L-threonine -> L-2-amino-3-oxobutanoate + NADH + H+  (system)
   Genes: tdh or yiaY
Subsystem: L-threonine degradation II

1. S-adenosylmethionine:2-demethylquinol-8 methyltransferase, EC 2.1.1.163
   demethylmenaquinol-8 + S-Adenosyl-L-methionine -> S-adenosyl-L-homocysteine + H+ + menaquinol-8  (system)
   Genes: ubiE
Subsystem: menaquinol-8 biosynthesis

1. adenosine phosphorylase, EC 2.4.2.1
   adenosine + phosphate <-> adenine + alpha-D-ribose-1-phosphate  (system)
   Genes: deoD or ppnP
2. adenine phosphoribosyltransferase, EC 2.4.2.7
   adenine + 5-phospho-alpha-D-ribose 1-diphosphate -> AMP + diphosphate  (system)
   Genes: apt
Subsystem: adenine and adenosine salvage I

1. adenine phosphoribosyltransferase, EC 2.4.2.7
   adenine + 5-phospho-alpha-D-ribose 1-diphosphate -> AMP + diphosphate  (system)
   Genes: apt
Subsystem: adenine and adenosine salvage II

1. adenosine phosphorylase, EC 2.4.2.1
   adenosine + phosphate <-> adenine + alpha-D-ribose-1-phosphate  (system)
   Genes: deoD or ppnP
2. adenosine deaminase, EC 3.5.4.4
   adenosine + H+ + H2O -> ammonium + inosine  (system)
   Genes: add
Subsystem: adenine and adenosine salvage V

1. S-adenosylhomocysteine nucleosidase, EC 3.2.2.9
   S-adenosyl-L-homocysteine + H2O -> adenine + S-ribosyl-L-homocysteine  (system)
   Genes: mtnN
2. S-ribosylhomocysteine lyase, EC 4.4.1.21
   S-ribosyl-L-homocysteine -> autoinducer 2 + L-homocysteine  (system)
   Genes: luxS
Subsystem: autoinducer AI-2 biosynthesis II (Vibrio)

1. S-adenosylhomocysteine nucleosidase, EC 3.2.2.9
   S-adenosyl-L-homocysteine + H2O -> adenine + S-ribosyl-L-homocysteine  (system)
   Genes: mtnN
2. S-ribosylhomocysteine lyase, EC 4.4.1.21
   S-ribosyl-L-homocysteine -> autoinducer 2 + L-homocysteine  (system)
   Genes: luxS
Subsystem: autoinducer AI-2 biosynthesis I

1. icosapentaenoate synthase
   acetyl-CoA + 9 malonyl-CoA + 13 NADPH + 21 H+ -> (5Z,8Z,11Z,14Z,17Z)-icosapentaenoate + 9 CO2 + 10 CoA + 13 NADP+ + 8 H2O  (system)
   Genes: DB741_RS10990
Subsystem: icosapentaenoate biosynthesis IV (bacteria)

1. 4-amino-4-deoxychorismate synthase;aminodeoxychorismate synthase, EC 2.6.1.85
   chorismate + L-glutamine <-> 4-amino-4-deoxychorismate + L-glutamate  (system)
   Genes: pabB or DB741_RS16660
2. aminodeoxychorismate lyase;4-amino-4-deoxychorismate lyase, EC 4.1.3.38
   4-amino-4-deoxychorismate -> 4-aminobenzoate + H+ + pyruvate  (system)
   Genes: pabC
Subsystem: 4-aminobenzoate biosynthesis

1. fatty acid:CoA ligase (AMP-forming);Long-chain-fatty-acid--CoA ligase 5;fatty acid-CoA ligase;Long-chain-fatty-acid--CoA ligase ACSBG1;short chain acyl-CoA synthetase;Long-chain-fatty-acid--CoA ligase 6;fatty acyl-CoA synthetase;Long-chain-fatty-acid--CoA ligase 3;2,3,4-saturated fatty acyl-CoA ligase;long-chain acyl-CoA synthetase;Long-chain-fatty-acid--CoA ligase ACSBG2;Long-chain-fatty-acid--CoA ligase 4, EC 6.2.1.3
   ATP + CoA + CPD66-39 -> AMP + diphosphate + Saturated-Fatty-Acyl-CoA  (system)
   Genes: fadD
Subsystem: fatty acid beta-oxidation (peroxisome, yeast)

1. fatty acid:CoA ligase (AMP-forming);Long-chain-fatty-acid--CoA ligase 5;fatty acid-CoA ligase;Long-chain-fatty-acid--CoA ligase ACSBG1;short chain acyl-CoA synthetase;Long-chain-fatty-acid--CoA ligase 6;fatty acyl-CoA synthetase;Long-chain-fatty-acid--CoA ligase 3;2,3,4-saturated fatty acyl-CoA ligase;long-chain acyl-CoA synthetase;Long-chain-fatty-acid--CoA ligase ACSBG2;Long-chain-fatty-acid--CoA ligase 4, EC 6.2.1.3
   ATP + CoA + CPD66-39 -> AMP + diphosphate + Saturated-Fatty-Acyl-CoA  (system)
   Genes: fadD
Subsystem: fatty acid beta-oxidation VI (peroxisome)

1. fatty acid:CoA ligase (AMP-forming);Long-chain-fatty-acid--CoA ligase 5;fatty acid-CoA ligase;Long-chain-fatty-acid--CoA ligase ACSBG1;short chain acyl-CoA synthetase;Long-chain-fatty-acid--CoA ligase 6;fatty acyl-CoA synthetase;Long-chain-fatty-acid--CoA ligase 3;2,3,4-saturated fatty acyl-CoA ligase;long-chain acyl-CoA synthetase;Long-chain-fatty-acid--CoA ligase ACSBG2;Long-chain-fatty-acid--CoA ligase 4, EC 6.2.1.3
   ATP + CoA + CPD66-39 -> AMP + diphosphate + Saturated-Fatty-Acyl-CoA  (system)
   Genes: fadD
Subsystem: fatty acid beta-oxidation II (peroxisome)

1. fatty acid:CoA ligase (AMP-forming);Long-chain-fatty-acid--CoA ligase 5;fatty acid-CoA ligase;Long-chain-fatty-acid--CoA ligase ACSBG1;short chain acyl-CoA synthetase;Long-chain-fatty-acid--CoA ligase 6;fatty acyl-CoA synthetase;Long-chain-fatty-acid--CoA ligase 3;2,3,4-saturated fatty acyl-CoA ligase;long-chain acyl-CoA synthetase;Long-chain-fatty-acid--CoA ligase ACSBG2;Long-chain-fatty-acid--CoA ligase 4, EC 6.2.1.3
   ATP + CoA + CPD66-39 -> AMP + diphosphate + Saturated-Fatty-Acyl-CoA  (system)
   Genes: fadD
Subsystem: fatty acid beta-oxidation I

1. serine acetyltransferase;serine O-acetyltransferase, EC 2.3.1.30
   acetyl-CoA + L-serine -> O-acetyl-L-serine + CoA  (system)
   Genes: cysE
2. cysteine synthase;L-cysteine synthase;O-acetylserine sulfhydrylase, EC 2.5.1.47
   O-acetyl-L-serine + hydrogen sulfide <-> acetate + L-cysteine + H+  (system)
   Genes: cysK or DB741_RS08610
Subsystem: L-cysteine biosynthesis I

1. cis-aconitate decarboxylase, EC 4.1.1.6
   cis-aconitate + H+ -> CO2 + itaconate  (system)
   Genes: WP_035608406.1
Subsystem: itaconate biosynthesis I

1. N-acetylneuraminate lyase, EC 4.1.3.3
   Neu5Ac <-> N-Acetyl-D-mannosamine + pyruvate  (system)
   Genes: DB741_RS04610
Subsystem: N-acetylneuraminate and N-acetylmannosamine degradation II

1. N-acetylneuraminate lyase, EC 4.1.3.3
   Neu5Ac <-> N-Acetyl-D-mannosamine + pyruvate  (system)
   Genes: DB741_RS04610
2. N-acetylmannosamine kinase, EC 2.7.1.60
   ATP + N-Acetyl-D-mannosamine -> ADP + N-acetyl-D-mannosamine 6-phosphate + H+  (system)
   Genes: nanK
Subsystem: N-acetylneuraminate and N-acetylmannosamine degradation I

1. acid phosphatase;purple acid phosphatase;acid phosphatase / phosphotransferase, EC 3.1.3.2
   Orthophosphoric-Monoesters + H2O -> Alcohols + phosphate  (system)
   Genes: aphA
Subsystem: phosphate acquisition

1. holo-[acyl-carrier-protein] synthase;4'-phosphopantetheinyl transferase;holo-[acyl carrier protein] synthase;CoA:apo-[acyl-carrier protein]-pantetheinephosphotransferase, EC 2.7.8.7
   Myosin light chain + CoA -> adenosine 3',5'-bisphosphate + ACP + H+  (system)
   Genes: acpS
Subsystem: acyl carrier protein activation

1. holo-[acyl-carrier-protein] synthase;4'-phosphopantetheinyl transferase;holo-[acyl carrier protein] synthase;CoA:apo-[acyl-carrier protein]-pantetheinephosphotransferase, EC 2.7.8.7
   Myosin light chain + CoA -> adenosine 3',5'-bisphosphate + ACP + H+  (system)
   Genes: acpS
2. acyl carrier protein phosphodiesterase, EC 3.1.4.14
   ACP + H2O -> Myosin light chain + 4'-phosphopantetheine + H+  (system)
   Genes: DB741_RS04750
Subsystem: acyl carrier protein metabolism

1. acetyl-CoA C-acetyltransferase;acetoacetyl-CoA thiolase;acetyl-CoA acetyltransferase;acetoacetyl-CoA beta-ketothiolase, EC 2.3.1.9
   2 acetyl-CoA <-> acetoacetyl-CoA + CoA  (system)
   Genes: DB741_RS10040
Subsystem: crotonate fermentation (to acetate and cyclohexane carboxylate)

1. acetyl-CoA C-acetyltransferase;acetoacetyl-CoA thiolase;acetyl-CoA acetyltransferase;acetoacetyl-CoA beta-ketothiolase, EC 2.3.1.9
   2 acetyl-CoA <-> acetoacetyl-CoA + CoA  (system)
   Genes: DB741_RS10040
Subsystem: methyl tert-butyl ether degradation

1. acetyl-CoA C-acetyltransferase;acetoacetyl-CoA thiolase;acetyl-CoA acetyltransferase;acetoacetyl-CoA beta-ketothiolase, EC 2.3.1.9
   2 acetyl-CoA <-> acetoacetyl-CoA + CoA  (system)
   Genes: DB741_RS10040
Subsystem: 2-methylpropene degradation

1. acetyl-CoA C-acetyltransferase;acetoacetyl-CoA thiolase;acetyl-CoA acetyltransferase;acetoacetyl-CoA beta-ketothiolase, EC 2.3.1.9
   2 acetyl-CoA <-> acetoacetyl-CoA + CoA  (system)
   Genes: DB741_RS10040
Subsystem: mevalonate pathway III (archaea)

1. acetyl-CoA C-acetyltransferase;acetoacetyl-CoA thiolase;acetyl-CoA acetyltransferase;acetoacetyl-CoA beta-ketothiolase, EC 2.3.1.9
   2 acetyl-CoA <-> acetoacetyl-CoA + CoA  (system)
   Genes: DB741_RS10040
Subsystem: mevalonate pathway I

1. acetyl-CoA C-acetyltransferase;acetoacetyl-CoA thiolase;acetyl-CoA acetyltransferase;acetoacetyl-CoA beta-ketothiolase, EC 2.3.1.9
   2 acetyl-CoA <-> acetoacetyl-CoA + CoA  (system)
   Genes: DB741_RS10040
Subsystem: ethylmalonyl-CoA pathway

1. acetyl-CoA C-acetyltransferase;acetoacetyl-CoA thiolase;acetyl-CoA acetyltransferase;acetoacetyl-CoA beta-ketothiolase, EC 2.3.1.9
   2 acetyl-CoA <-> acetoacetyl-CoA + CoA  (system)
   Genes: DB741_RS10040
Subsystem: glutaryl-CoA degradation

1. acetyl-CoA C-acetyltransferase;acetoacetyl-CoA thiolase;acetyl-CoA acetyltransferase;acetoacetyl-CoA beta-ketothiolase, EC 2.3.1.9
   2 acetyl-CoA <-> acetoacetyl-CoA + CoA  (system)
   Genes: DB741_RS10040
Subsystem: isoprene biosynthesis II (engineered)

1. acetyl-CoA C-acetyltransferase;acetoacetyl-CoA thiolase;acetyl-CoA acetyltransferase;acetoacetyl-CoA beta-ketothiolase, EC 2.3.1.9
   2 acetyl-CoA <-> acetoacetyl-CoA + CoA  (system)
   Genes: DB741_RS10040
Subsystem: pyruvate fermentation to butanol II (engineered)

1. acetyl-CoA C-acetyltransferase;acetoacetyl-CoA thiolase;acetyl-CoA acetyltransferase;acetoacetyl-CoA beta-ketothiolase, EC 2.3.1.9
   2 acetyl-CoA <-> acetoacetyl-CoA + CoA  (system)
   Genes: DB741_RS10040
Subsystem: isopropanol biosynthesis (engineered)

1. acetyl-CoA C-acetyltransferase;acetoacetyl-CoA thiolase;acetyl-CoA acetyltransferase;acetoacetyl-CoA beta-ketothiolase, EC 2.3.1.9
   2 acetyl-CoA <-> acetoacetyl-CoA + CoA  (system)
   Genes: DB741_RS10040
Subsystem: pyruvate fermentation to hexanol (engineered)

1. acetyl-CoA C-acetyltransferase;acetoacetyl-CoA thiolase;acetyl-CoA acetyltransferase;acetoacetyl-CoA beta-ketothiolase, EC 2.3.1.9
   2 acetyl-CoA <-> acetoacetyl-CoA + CoA  (system)
   Genes: DB741_RS10040
Subsystem: polyhydroxybutanoate biosynthesis

1. acetyl-CoA C-acetyltransferase;acetoacetyl-CoA thiolase;acetyl-CoA acetyltransferase;acetoacetyl-CoA beta-ketothiolase, EC 2.3.1.9
   2 acetyl-CoA <-> acetoacetyl-CoA + CoA  (system)
   Genes: DB741_RS10040
Subsystem: acetyl-CoA fermentation to butanoate II

1. acetyl-CoA C-acetyltransferase;acetoacetyl-CoA thiolase;acetyl-CoA acetyltransferase;acetoacetyl-CoA beta-ketothiolase, EC 2.3.1.9
   2 acetyl-CoA <-> acetoacetyl-CoA + CoA  (system)
   Genes: DB741_RS10040
2. acetoacetyl-CoA transferase;acetate-acetoacetate CoA-transferase, EC 2.8.3.9
   acetoacetate + acetyl-CoA <-> acetate + acetoacetyl-CoA  (system)
   Genes: atoD
Subsystem: pyruvate fermentation to acetone

1. acetyl-CoA C-acetyltransferase;acetoacetyl-CoA thiolase;acetyl-CoA acetyltransferase;acetoacetyl-CoA beta-ketothiolase, EC 2.3.1.9
   2 acetyl-CoA <-> acetoacetyl-CoA + CoA  (system)
   Genes: DB741_RS10040
Subsystem: pyruvate fermentation to butanoate

1. acetyl-CoA C-acetyltransferase;acetoacetyl-CoA thiolase;acetyl-CoA acetyltransferase;acetoacetyl-CoA beta-ketothiolase, EC 2.3.1.9
   2 acetyl-CoA <-> acetoacetyl-CoA + CoA  (system)
   Genes: DB741_RS10040
Subsystem: pyruvate fermentation to butanol I

1. acetyl-CoA C-acetyltransferase;acetoacetyl-CoA thiolase;acetyl-CoA acetyltransferase;acetoacetyl-CoA beta-ketothiolase, EC 2.3.1.9
   2 acetyl-CoA <-> acetoacetyl-CoA + CoA  (system)
   Genes: DB741_RS10040
Subsystem: ketolysis

1. acetyl-CoA C-acetyltransferase;acetoacetyl-CoA thiolase;acetyl-CoA acetyltransferase;acetoacetyl-CoA beta-ketothiolase, EC 2.3.1.9
   2 acetyl-CoA <-> acetoacetyl-CoA + CoA  (system)
   Genes: DB741_RS10040
Subsystem: mevalonate pathway II (archaea)

1. acetyl-CoA C-acetyltransferase;acetoacetyl-CoA thiolase;acetyl-CoA acetyltransferase;acetoacetyl-CoA beta-ketothiolase, EC 2.3.1.9
   2 acetyl-CoA <-> acetoacetyl-CoA + CoA  (system)
   Genes: DB741_RS10040
2. acetoacetyl-CoA transferase;acetate-acetoacetate CoA-transferase, EC 2.8.3.9
   acetoacetate + acetyl-CoA <-> acetate + acetoacetyl-CoA  (system)
   Genes: atoD
Subsystem: acetoacetate degradation (to acetyl CoA)

1. pyruvate:pyruvate acetaldehydetransferase (decarboxylating);alpha-acetolactate synthase;(S)-2-acetolactate synthase, EC 2.2.1.6
   H+ + 2 pyruvate -> (S)-2-acetolactate + CO2  (system)
   Genes: ilvG or ilvI or WP_107775190.1
Subsystem: pyruvate fermentation to (S)-acetoin

1. pyruvate:pyruvate acetaldehydetransferase (decarboxylating);alpha-acetolactate synthase;(S)-2-acetolactate synthase, EC 2.2.1.6
   H+ + 2 pyruvate -> (S)-2-acetolactate + CO2  (system)
   Genes: ilvG or ilvI or WP_107775190.1
Subsystem: pyruvate fermentation to (R)-acetoin I

1. pyruvate:pyruvate acetaldehydetransferase (decarboxylating);alpha-acetolactate synthase;(S)-2-acetolactate synthase, EC 2.2.1.6
   H+ + 2 pyruvate -> (S)-2-acetolactate + CO2  (system)
   Genes: ilvG or ilvI or WP_107775190.1
Subsystem: pyruvate fermentation to (R)-acetoin II

1. acetate kinase, EC 2.7.2.1
   acetate + ATP <-> acetyl phosphate + ADP  (system)
   Genes: purT or ackA
Subsystem: glycine degradation (Stickland reaction)

1. acetate kinase, EC 2.7.2.1
   acetate + ATP <-> acetyl phosphate + ADP  (system)
   Genes: purT or ackA
2. phosphate acetyltransferase;phosphotransacetylase, EC 2.3.1.8
   acetyl-CoA + phosphate <-> acetyl phosphate + CoA  (system)
   Genes: pta
Subsystem: methanogenesis from acetate

1. acetate kinase, EC 2.7.2.1
   acetate + ATP <-> acetyl phosphate + ADP  (system)
   Genes: purT or ackA
2. phosphate acetyltransferase;phosphotransacetylase, EC 2.3.1.8
   acetyl-CoA + phosphate <-> acetyl phosphate + CoA  (system)
   Genes: pta
Subsystem: gallate degradation III (anaerobic)

1. acetate kinase, EC 2.7.2.1
   acetate + ATP <-> acetyl phosphate + ADP  (system)
   Genes: purT or ackA
2. phosphate acetyltransferase;phosphotransacetylase, EC 2.3.1.8
   acetyl-CoA + phosphate <-> acetyl phosphate + CoA  (system)
   Genes: pta
Subsystem: pyruvate fermentation to acetate IV

1. acetate kinase, EC 2.7.2.1
   acetate + ATP <-> acetyl phosphate + ADP  (system)
   Genes: purT or ackA
2. phosphate acetyltransferase;phosphotransacetylase, EC 2.3.1.8
   acetyl-CoA + phosphate <-> acetyl phosphate + CoA  (system)
   Genes: pta
Subsystem: acetate and ATP formation from acetyl-CoA I

1. acetyl-coA synthetase;acetate:CoA ligase (AMP-forming);acetyl CoA synthetase;acetyl-CoA synthetase (AMP-forming), EC 6.2.1.1
   acetate + ATP + CoA -> acetyl-CoA + AMP + diphosphate  (system)
   Genes: acs
Subsystem: ethanol degradation III

1. acetyl-coA synthetase;acetate:CoA ligase (AMP-forming);acetyl CoA synthetase;acetyl-CoA synthetase (AMP-forming), EC 6.2.1.1
   acetate + ATP + CoA -> acetyl-CoA + AMP + diphosphate  (system)
   Genes: acs
Subsystem: cis-genanyl-CoA degradation

1. acetyl-coA synthetase;acetate:CoA ligase (AMP-forming);acetyl CoA synthetase;acetyl-CoA synthetase (AMP-forming), EC 6.2.1.1
   acetate + ATP + CoA -> acetyl-CoA + AMP + diphosphate  (system)
   Genes: acs
Subsystem: acetate conversion to acetyl-CoA

1. acetyl-coA synthetase;acetate:CoA ligase (AMP-forming);acetyl CoA synthetase;acetyl-CoA synthetase (AMP-forming), EC 6.2.1.1
   acetate + ATP + CoA -> acetyl-CoA + AMP + diphosphate  (system)
   Genes: acs
Subsystem: ethanol degradation IV

1. L-threonine aldolase, EC 4.1.2.48, 4.1.2.5
   L-threonine -> acetaldehyde + glycine  (system)
   Genes: ltaE
2. acetaldehyde dehydrogenase (acylating);acetaldehyde dehydrogenase (acetylating);acylating aldehyde dehydrogenase, EC 1.2.1.10
   acetaldehyde + CoA + NAD+ <-> acetyl-CoA + NADH + H+  (system)
   Genes: adhE
Subsystem: L-threonine degradation IV

1. acetaldehyde dehydrogenase (acylating);acetaldehyde dehydrogenase (acetylating);acylating aldehyde dehydrogenase, EC 1.2.1.10
   acetaldehyde + CoA + NAD+ <-> acetyl-CoA + NADH + H+  (system)
   Genes: adhE
Subsystem: triethylamine degradation

1. acetaldehyde dehydrogenase (acylating);acetaldehyde dehydrogenase (acetylating);acylating aldehyde dehydrogenase, EC 1.2.1.10
   acetaldehyde + CoA + NAD+ <-> acetyl-CoA + NADH + H+  (system)
   Genes: adhE
Subsystem: 2-hydroxypenta-2,4-dienoate degradation

1. acetaldehyde dehydrogenase (acylating);acetaldehyde dehydrogenase (acetylating);acylating aldehyde dehydrogenase, EC 1.2.1.10
   acetaldehyde + CoA + NAD+ <-> acetyl-CoA + NADH + H+  (system)
   Genes: adhE
Subsystem: 2-aminoethylphosphonate degradation I

1. LIPoyl ligase 2;octanoyl transferase, EC 2.3.1.181
   3-methylcrotonoyl-CoA-carboxylase-lysine + Octanoyl-ACP -> Acyl carrier protein + Octanoylated-domains + H+  (system)
   Genes: WP_035609127.1
2. lipoyl synthase, EC 2.8.1.8
   Fe4S4-Cluster-Protein + Octanoylated-domains + 6 H+ + 2 Reduced-ferredoxins + 2 S-Adenosyl-L-methionine -> 2 5'-deoxyadenosine + 2 sulfide(2-) + (R)-N(6)-dihydrolipoyl-L-lysine residue + 4 Fe2+ + Iron-Sulfur-Cluster-Scaffold-Proteins + 2 L-methionine + 2 Oxidized-ferredoxins  (system)
   Genes: lipA
Subsystem: lipoate biosynthesis and incorporation I

1. lipoyl synthase, EC 2.8.1.8
   Fe4S4-Cluster-Protein + Octanoylated-domains + 6 H+ + 2 Reduced-ferredoxins + 2 S-Adenosyl-L-methionine -> 2 5'-deoxyadenosine + 2 sulfide(2-) + (R)-N(6)-dihydrolipoyl-L-lysine residue + 4 Fe2+ + Iron-Sulfur-Cluster-Scaffold-Proteins + 2 L-methionine + 2 Oxidized-ferredoxins  (system)
   Genes: lipA
Subsystem: lipoate biosynthesis and incorporation III (Bacillus)

1. lipoate-protein ligase;octanoate-non-lipoylated apo domain ligase, EC 6.3.1.20
   ATP + octanoate + 3-methylcrotonoyl-CoA-carboxylase-lysine -> AMP + Octanoylated-domains + diphosphate + H+  (system)
   Genes: DB741_RS08625
2. lipoyl synthase, EC 2.8.1.8
   Fe4S4-Cluster-Protein + Octanoylated-domains + 6 H+ + 2 Reduced-ferredoxins + 2 S-Adenosyl-L-methionine -> 2 5'-deoxyadenosine + 2 sulfide(2-) + (R)-N(6)-dihydrolipoyl-L-lysine residue + 4 Fe2+ + Iron-Sulfur-Cluster-Scaffold-Proteins + 2 L-methionine + 2 Oxidized-ferredoxins  (system)
   Genes: lipA
Subsystem: lipoate biosynthesis and incorporation II

1. 2,5-furan decarboxylase
   furan-2,5-dicarboxylate + H+ -> 2-furoate + CO2  (system)
   Genes: DB741_RS12415
Subsystem: 5-hydroxymethylfurfural degradation

1. 2-oxoglutaramate amidase;2-oxoglutaramate omega-amidase;2-ketoglutaramate amidase, EC 3.5.1.111
   2-oxoglutaramate + H2O -> 2-oxoglutarate + ammonium  (system)
   Genes: nit1
   Evidence: PMID 21288482
2. NADP+-dependent succinate-semialdehyde dehydrogenase;succinate semialdehyde dehydrogenase;succinate-semialdehyde dehydrogenase (NADP+), EC 1.2.1.79
   NADP+ + succinate semialdehyde + H2O -> NADPH + 2 H+ + succinate  (system)
   Genes: gabD
Subsystem: nicotine degradation I (pyridine pathway)

1. 2-oxoglutaramate amidase;2-oxoglutaramate omega-amidase;2-ketoglutaramate amidase, EC 3.5.1.111
   2-oxoglutaramate + H2O -> 2-oxoglutarate + ammonium  (system)
   Genes: nit1
   Evidence: PMID 21288482
Subsystem: S-methyl-5-thio-alpha-D-ribose 1-phosphate degradation I

1. phosphatidylglycerolmdashprolipoprotein diacylglyceryl transferase, EC 2.5.1.145
   L-1-PHOSPHATIDYL-GLYCEROL + -Cys- -> a [prolipoprotein]-S-1,2-diacyl-sn-glyceryl-L-cysteine + H+ + sn-glycerol 1-phosphate  (system)
   Genes: lgt
2. apolipoprotein N-acyltransferase, EC 2.3.1.269
   Diacylglycerol-Prolipoproteins + Phosphoglycerides -> 1-Lyso-phospholipids + H+ + N-acyl-(S-1,2-diacyl-sn-glyceryl)-L-cysteine residue  (system)
   Genes: lnt
Subsystem: lipoprotein posttranslational modification

1. enoyl-[acyl-carrier-protein] reductase (NADH)
   NADH + H+ + trans-2,3-Dehydroacyl-[acyl-carrier protein] -> NAD+ + Saturated-Fatty-Acyl-ACPs  (system)
   Genes: fabV
Subsystem: triclosan resistance

1. di-trans,poly-cis-decaprenyl diphosphate:isopentenyl-diphosphate undecaprenylcistransferase, EC 2.5.1.31
   8 isopentenyl diphosphate + (2E,6E)-farnesyl diphosphate -> 8 diphosphate + di-trans,octa-cis-undecaprenyl diphosphate  (system)
   Genes: ispU
2. undecaprenyl pyrophosphate phosphatase, EC 3.6.1.27
   di-trans,octa-cis-undecaprenyl diphosphate + H2O -> di-trans,octa-cis-undecaprenyl phosphate + H+ + phosphate  (system)
   Genes: bacA or DB741_RS10805 or ybjG
Subsystem: di-trans,poly-cis-undecaprenyl phosphate biosynthesis

1. all-trans-octaprenyl-diphosphate synthase;octaprenyl diphosphate synthase, EC 2.5.1.90
   5 isopentenyl diphosphate + (2E,6E)-farnesyl diphosphate -> all-trans-octaprenyl diphosphate + 5 diphosphate  (system)
   Genes: ispB
Subsystem: octaprenyl diphosphate biosynthesis

1. malonyl CoA-acyl carrier protein transacylase;[acyl-carrier-protein] S-malonyltransferase;[acp] S-malonyltransferase;malonyl-CoA:ACP transacylase;[acyl-carrier protein] S-malonyltransferase;malonyl CoA-acyl carrier protein transacylase, mitochondrial;malonyl-CoA:[acyl-carrier protein] S-malonyltransferase, EC 2.3.1.86, 2.3.1.85, 2.3.1.39
   Acyl carrier protein + malonyl-CoA -> CoA + Malonyl-acyl-carrierprotein-  (system)
   Genes: WP_015871658.1
2. malonyl-ACP decarboxylase;malonyl-[acp] decarboxylase
   Malonyl-acyl-carrierprotein- + H+ -> Acetyl-ACP + CO2  (system)
   Genes: fabB
Subsystem: mupirocin biosynthesis

1. malonyl-ACP decarboxylase;malonyl-[acp] decarboxylase
   Malonyl-acyl-carrierprotein- + H+ -> Acetyl-ACP + CO2  (system)
   Genes: fabB
2. acetoacetyl-[acp] synthase;3-oxoacyl-[acyl-carrier-protein] synthase, EC 2.3.1.179, 2.3.1.41, 2.3.1.85, 2.3.1.86
   Acetyl-ACP + Malonyl-acyl-carrierprotein- + H+ -> Acyl carrier protein + Acetoacetyl-ACP + CO2  (system)
   Genes: fabF or fabB
Subsystem: fatty acid biosynthesis initiation III

1. malonic semialdehyde reductase;malonate semialdehyde reductase;3-hydroxypropionate:NADP+ oxidoreductase, EC 1.1.1.298
   3-oxopropanoate + NADPH + H+ -> 3-hydroxypropanoate + NADP+  (system)
   Genes: ydfG
Subsystem: uracil degradation III

1. [acyl-carrier-protein] S-acetyltransferase;acetyl CoA:ACP transacylase;acetyl-CoA:ACP transacylase, EC 2.3.1.86, 2.3.1.85, 2.3.1.38
   acetyl-CoA + Acyl carrier protein <-> Acetyl-ACP + CoA  (system)
   Genes: DB741_RS10910
2. acetoacetyl-[acp] synthase;3-oxoacyl-[acyl-carrier-protein] synthase, EC 2.3.1.179, 2.3.1.41, 2.3.1.85, 2.3.1.86
   Acetyl-ACP + Malonyl-acyl-carrierprotein- + H+ -> Acyl carrier protein + Acetoacetyl-ACP + CO2  (system)
   Genes: fabF or fabB
Subsystem: superpathway of fatty acid biosynthesis initiation (E. coli)

1. [acyl-carrier-protein] S-acetyltransferase;acetyl CoA:ACP transacylase;acetyl-CoA:ACP transacylase, EC 2.3.1.86, 2.3.1.85, 2.3.1.38
   acetyl-CoA + Acyl carrier protein <-> Acetyl-ACP + CoA  (system)
   Genes: DB741_RS10910
2. acetoacetyl-[acp] synthase;3-oxoacyl-[acyl-carrier-protein] synthase, EC 2.3.1.179, 2.3.1.41, 2.3.1.85, 2.3.1.86
   Acetyl-ACP + Malonyl-acyl-carrierprotein- + H+ -> Acyl carrier protein + Acetoacetyl-ACP + CO2  (system)
   Genes: fabF or fabB
Subsystem: fatty acid biosynthesis initiation II

1. (2R,3S)-2-methylisocitrate hydro-lyase;a2-methylaconitate hydratase, EC 4.2.1.99
   (2R,3S)-2-methylisocitrate <-> cis-2-methylaconitate + H2O  (system)
   Genes: acnB
2. propionyl-CoA synthetase;propanoate:CoA ligase (AMP-forming);propionate-CoA ligase, EC 6.2.1.17
   ATP + CoA + propanoate -> AMP + diphosphate + propanoyl-CoA  (system)
   Genes: acs
Subsystem: 2-methylcitrate cycle II

1. (2R,3S)-2-methylisocitrate hydro-lyase;a2-methylaconitate hydratase, EC 4.2.1.99
   (2R,3S)-2-methylisocitrate <-> cis-2-methylaconitate + H2O  (system)
   Genes: acnB
2. propionyl-CoA synthetase;propanoate:CoA ligase (AMP-forming);propionate-CoA ligase, EC 6.2.1.17
   ATP + CoA + propanoate -> AMP + diphosphate + propanoyl-CoA  (system)
   Genes: acs
Subsystem: 2-methylcitrate cycle I

1. 2-dehydro-3-deoxy-D-arabinonate aldolase;2-dehydro-3-deoxy-D-pentonate aldolase, EC 4.1.2.28
   2-dehydro-3-deoxy-D-arabinonate <-> glycolaldehyde + pyruvate  (system)
   Genes: DB741_RS09760
2. malate synthase;malate synthase G;Malate synthase G GlcB;malate synthase A, EC 2.3.3.9
   acetyl-CoA + glyoxylate + H2O -> CoA + (S)-malate + H+  (system)
   Genes: aceB
Subsystem: D-xylose degradation IV

1. phosphoenolpyruvate phosphomutase;phosphoenolpyruvate mutase, EC 5.4.2.9
   phosphoenolpyruvate + H+ <-> 3-phosphonopyruvate  (system)
   Genes: aepX
2. phosphonopyruvate decarboxylase;3-phosphonopyruvate decarboxylase, EC 4.1.1.82
   3-phosphonopyruvate + H+ -> CO2 + phosphonoacetaldehyde  (system)
   Genes: aepY
Subsystem: phosalacine biosynthesis

1. phosphoenolpyruvate phosphomutase;phosphoenolpyruvate mutase, EC 5.4.2.9
   phosphoenolpyruvate + H+ <-> 3-phosphonopyruvate  (system)
   Genes: aepX
2. phosphonopyruvate decarboxylase;3-phosphonopyruvate decarboxylase, EC 4.1.1.82
   3-phosphonopyruvate + H+ -> CO2 + phosphonoacetaldehyde  (system)
   Genes: aepY
Subsystem: phosphinothricin tripeptide biosynthesis

1. phosphoenolpyruvate phosphomutase;phosphoenolpyruvate mutase, EC 5.4.2.9
   phosphoenolpyruvate + H+ <-> 3-phosphonopyruvate  (system)
   Genes: aepX
2. phosphonopyruvate decarboxylase;3-phosphonopyruvate decarboxylase, EC 4.1.1.82
   3-phosphonopyruvate + H+ -> CO2 + phosphonoacetaldehyde  (system)
   Genes: aepY
Subsystem: rhizocticin A and B biosynthesis

1. phosphoenolpyruvate phosphomutase;phosphoenolpyruvate mutase, EC 5.4.2.9
   phosphoenolpyruvate + H+ <-> 3-phosphonopyruvate  (system)
   Genes: aepX
2. phosphonopyruvate decarboxylase;3-phosphonopyruvate decarboxylase, EC 4.1.1.82
   3-phosphonopyruvate + H+ -> CO2 + phosphonoacetaldehyde  (system)
   Genes: aepY
Subsystem: 2-aminoethylphosphonate biosynthesis

1. phosphoenolpyruvate phosphomutase;phosphoenolpyruvate mutase, EC 5.4.2.9
   phosphoenolpyruvate + H+ <-> 3-phosphonopyruvate  (system)
   Genes: aepX
2. phosphonopyruvate decarboxylase;3-phosphonopyruvate decarboxylase, EC 4.1.1.82
   3-phosphonopyruvate + H+ -> CO2 + phosphonoacetaldehyde  (system)
   Genes: aepY
Subsystem: dehydrophos biosynthesis

1. L-threonine kinase, EC 2.7.1.177
   ATP + L-threonine -> ADP + L-threonine 3-O-phosphate + H+  (system)
   Genes: DB741_RS10000
2. L-threonine-O-3-phosphate decarboxylase;threonine-phosphate decarboxylase, EC 4.1.1.81
   L-threonine 3-O-phosphate + H+ -> CO2 + (R)-1-amino-2-propanol O-2-phosphate  (system)
   Genes: cobD
Subsystem: aminopropanol phosphate biosynthesis I

1. D-phenylalanyl-L-prolyl-L-valyl-L-ornithyl-L-leucyl-[NRPS-pcp] synthetase
   4 ATP + (3R)-3-amino-4-phenylbutan-2-one-[NRPS-pcp] + L-ornithine + L-leucine + L-proline + L-valine -> 4 AMP + 5-amino-2-(2-{[1-(2-amino-3-phenylpropanoyl)pyrrolidin-2-yl]formamido}-3-methylbutanamido)-N-(5-methyl-2-oxohexan-3-yl)pentanamide-[acp] + 4 diphosphate + 4 H+  (system)
   Genes: WP_035609027.1
2. gramicidin S synthase
   2 5-amino-2-(2-{[1-(2-amino-3-phenylpropanoyl)pyrrolidin-2-yl]formamido}-3-methylbutanamido)-N-(5-methyl-2-oxohexan-3-yl)pentanamide-[acp] -> gramicidin S + 2 ACP + 2 H+  (system)
   Genes: WP_035609027.1
Subsystem: gramicidin S biosynthesis

1. lauroyl acyltransferase, EC 2.3.1.241
   Dodecanoyl-ACP + alpha-Kdo-(2->4)-alpha-Kdo-(2->6)-lipid IVA -> Acyl carrier protein + alpha-Kdo-(2->4)-alpha-Kdo-(2->6)-(lauroyl)-lipid IVA  (system)
   Genes: DB741_RS02475
2. myristoyl-acyl carrier protein-dependent acyltransferase, EC 2.3.1.243
   alpha-Kdo-(2->4)-alpha-Kdo-(2->6)-(lauroyl)-lipid IVA + Myristoyl-ACP -> Acyl carrier protein + alpha-D-Kdo-(2rarr4)-alpha-D-Kdo-(2rarr6)-lipid A  (system)
   Genes: lpxM
Subsystem: (Kdo)2-lipid A biosynthesis I